One subsystem of KBase model GCF_000750535.1, a genome-scale metabolic model of Weissella ceti: 23 reactions and 20 genes.
The model file names no subsystems; reactions are grouped by the subsystem or pathway that their identifiers have in BiGG, VMH, KEGG or MetaCyc, so a group may be only a fragment of its pathway.

1. D-glucosamine transport via PEP:Pyr PTS
   Phosphoenolpyruvate [cytosol] + GLUM [extracellular space] <-> Pyruvate [cytosol] + D-Glucosamine phosphate [cytosol]
   Genes: WS105_RS01080

2. D-fructose transport via PEP:Pyr PTS
   Phosphoenolpyruvate [cytosol] + D-Fructose [extracellular space] <-> Pyruvate [cytosol] + D-fructose-1-phosphate [cytosol]
   Genes: WS105_RS01080

3. mannitol transport via PEP:Pyr PTS
   Phosphoenolpyruvate [cytosol] + D-Mannitol [extracellular space] <-> Pyruvate [cytosol] + D-mannitol-1-phosphate [cytosol]
   Genes: WS105_RS01080

4. maltose transport via PEP:Pyr PTS
   Phosphoenolpyruvate [cytosol] + Maltose [extracellular space] <-> Pyruvate [cytosol] + maltose-6-phosphate [cytosol]
   Genes: WS105_RS01080

5. sucrose transport via PEP:Pyr PTS
   Phosphoenolpyruvate [cytosol] + Sucrose [extracellular space] <-> Pyruvate [cytosol] + 6-Phosphosucrose [cytosol]
   Genes: WS105_RS01080

6. Galactitol transport via PEP:Pyr PTS
   Phosphoenolpyruvate [cytosol] + Dulcose [extracellular space] <-> Pyruvate [cytosol] + Galactitol 1-phosphate [cytosol]
   Genes: WS105_RS01080

7. N-Acetyl-D-glucosamine transport via PEP:Pyr PTS
   Phosphoenolpyruvate [cytosol] + N-Acetyl-D-glucosamine [extracellular space] <-> Pyruvate [cytosol] + N-Acetyl-D-glucosamine 6-phosphate [cytosol]
   Genes: WS105_RS01080

8. arbutin transport via PEP:Pyr PTS
   Phosphoenolpyruvate [cytosol] + Ursin [extracellular space] <-> Pyruvate [cytosol] + Arbutin-6P [cytosol]
   Genes: WS105_RS01080

9. D-sorbitol transport via PEP:Pyr PTS
   Phosphoenolpyruvate [cytosol] + Sorbitol [extracellular space] <-> Pyruvate [cytosol] + Sorbitol 6-phosphate [cytosol]
   Genes: WS105_RS01080

10. D-mannose transport via PEP:Pyr PTS
   Phosphoenolpyruvate [cytosol] + D-Mannose [extracellular space] <-> Pyruvate [cytosol] + D-mannose-6-phosphate [cytosol]
   Genes: WS105_RS04960 or (WS105_RS04970 and WS105_RS04965 and WS105_RS01080)

11. D-glucose transport via PEP:Pyr PTS
   D-Glucose [extracellular space] + Phosphoenolpyruvate [cytosol] <-> Pyruvate [cytosol] + D-glucose-6-phosphate [cytosol]
   Genes: WS105_RS06755 or (WS105_RS06755 and WS105_RS01080)

12. trehalose transport via PEP:Pyr PTS
   Phosphoenolpyruvate [cytosol] + TRHL [extracellular space] <-> Pyruvate [cytosol] + Trehalose 6-phosphate [cytosol]
   Genes: WS105_RS06750 and WS105_RS01080

13. D-gluconate transport via proton symport, reversible
   H+ [extracellular space] + GLCN [extracellular space] <-> H+ [cytosol] + GLCN [cytosol]
   Genes: WS105_RS05760 and WS105_RS06415

14. arginine/ornithine antiporter
   L-Arginine [extracellular space] + Ornithine [cytosol] <-> L-Arginine [cytosol] + Ornithine [extracellular space]
   Genes: WS105_RS06440

15. nonpolar-amino-acid-transporting ATPase, EC 3.6.3.22
   H2O [cytosol] + ATP [cytosol] + L-Methionine [extracellular space] -> ADP [cytosol] + Phosphate [cytosol] + L-Methionine [cytosol] + H+ [cytosol]
   Genes: WS105_RS05910 and WS105_RS05920

16. spermidine transport via ABC system, EC 3.6.3.31
   H2O [cytosol] + ATP [cytosol] + Spermidine [extracellular space] -> ADP [cytosol] + Phosphate [cytosol] + H+ [cytosol] + Spermidine [cytosol]
   Genes: WS105_RS01040 and WS105_RS01025 and WS105_RS01030 and WS105_RS01035

17. D-methionine transport via ABC system, EC 7.4.2.j
   H2O [cytosol] + ATP [cytosol] + D-Methionine [extracellular space] -> ADP [cytosol] + Phosphate [cytosol] + H+ [cytosol] + D-Methionine [cytosol]
   Genes: WS105_RS05910 and WS105_RS05920

18. putrescine transport via ABC system, EC 3.6.3.31
   H2O [cytosol] + ATP [cytosol] + Putrescine [extracellular space] -> ADP [cytosol] + Phosphate [cytosol] + H+ [cytosol] + Putrescine [cytosol]
   Genes: WS105_RS01040 and WS105_RS01025 and WS105_RS01030 and WS105_RS01035

19. Glycine betaine transport via ABC system, EC 3.A.1.12.-
   H2O [cytosol] + ATP [cytosol] + BET [extracellular space] -> ADP [cytosol] + Phosphate [cytosol] + H+ [cytosol] + BET [cytosol]
   Genes: (WS105_RS02620 and WS105_RS02625) or WS105_RS02620

20. manganese transport in via proton symport, EC 2.A.55.-.-
   Mn2+ [extracellular space] + H+ [extracellular space] -> Mn2+ [cytosol] + H+ [cytosol]
   Genes: WS105_RS00575

21. monosaccharide-transporting ATPase, EC 3.6.3.17
   H2O [cytosol] + ATP [cytosol] + D-Ribose [extracellular space] -> ADP [cytosol] + Phosphate [cytosol] + H+ [cytosol] + D-Ribose [cytosol]
   Genes: WS105_RS00940

22. Crotono-betaine ABC transport
   H2O [cytosol] + ATP [cytosol] + crotonobetaine [extracellular space] -> ADP [cytosol] + Phosphate [cytosol] + H+ [cytosol] + crotonobetaine [cytosol]
   Genes: WS105_RS02620 and WS105_RS02625

23. ATP phosphohydrolase (polar-amino-acid-importing), EC 3.6.3.21, 7.4.2.1
   H2O [cytosol] + ATP [cytosol] + L-Glutamine [extracellular space] -> ADP [cytosol] + Phosphate [cytosol] + L-Glutamine [cytosol] + H+ [cytosol]
   Genes: WS105_RS00455

Genes: WS105_RS01080, WS105_RS05760, WS105_RS06415, WS105_RS06440, WS105_RS05910, WS105_RS05920, WS105_RS01040, WS105_RS01025, WS105_RS01030, WS105_RS01035, WS105_RS04960, WS105_RS04970, WS105_RS04965, WS105_RS02620, WS105_RS02625, WS105_RS00575, WS105_RS06755, WS105_RS06750, WS105_RS00940, WS105_RS00455

Subsystem: Transport, Inner Membrane